Nitrogen metabolism in Ehrlichia chaffeensis str. Liberty
Subsystem of 1249653.3 (emmamglass/Bacterial_Pathogens_GENRE_Database), a genome-scale metabolic model of Ehrlichia chaffeensis str. Liberty. It holds 8 reactions and 8 genes.
The model file names no subsystems; reactions are grouped by the subsystem or pathway that their identifiers have in BiGG, VMH, KEGG or MetaCyc, so a group may be only a fragment of its pathway.
Identifiers like ech:ECH_0237 are KEGG genes, often of other species, which seem to stand in for this genome's matching genes.

- Ethylnitronate + FMNH2 + O2 + H+ <=> Acetaldehyde + H2O + FMN + Nitrite in the cytosol. ethylnitronate:oxygen 2-oxidoreductase (nitrite-forming) (EC 1.13.12.16), encoded by ech:ECH_0237.
- Nitrite + 3 NADH + 4 H+ => NH4OH + H2O + 3 NAD in the cytosol. ammonium-hydroxide:NADP+ oxidoreductase (EC 1.7.1.4), encoded by aprs:BI364_15200.
- 2 H2O + NH3 + 6 Cytochrome c3+ <=> 7 H+ + Nitrite + 6 Cytochrome c2+ in the cytosol. ammonia:ferricytochrome-c oxidoreductase (EC 1.7.2.2), encoded by pdag:4362423_01339.
- H+ + Nitrite + Cytochrome c2+ <=> H2O + Cytochrome c3+ + NO in the cytosol. Nitrite Reductase (No-Forming) (EC 1.7.2.1), encoded by oca:OCAR_7249.
- 2 NO + AH2 <=> Nitrous oxide + H2O + A in the cytosol. Nitrous-Oxide:Ferricytochrome-C Oxidoreductase (EC 1.7.2.5), encoded by sdo:SD1155_09190.
- Oxidized azurin + H2O + NO <=> Reduced azurin + H+ + Nitrite in the cytosol. Nitric-Oxide:Oxidized Azurin Oxidoreductase (EC 1.7.2.1), encoded by oca:OCAR_7249.
- Carbamate + ATP <=> ADP + Carbamoylphosphate in the cytosol. ATP:carbamate phosphotransferase (EC 2.7.2.2), encoded by ech:ECH_0378 or haxi:HAALTHF_04080n or ech:ECH_0503.
- 16 H2O + 16 ATP + N2 + 8 Reducedferredoxin <=> 16 ADP + 16 Phosphate + 2 NH3 + 6 H+ + 8 Oxidizedferredoxin + H2 in the cytosol. reduced ferredoxin:dinitrogen oxidoreductase (ATP-hydrolysing) (EC 1.18.6.1), no gene assigned.